XR_BF (itsamit/BovineGut): Aminobenzoate degradation
Organism: an organism or community that the file does not name
5 reactions and 6 genes.
The model file names no subsystems; reactions are grouped by the subsystem or pathway that their identifiers have in BiGG, VMH, KEGG or MetaCyc, so a group may be only a fragment of its pathway.

reaction | equation | compartment | EC | gene rule | PMID
rxn07622_c0bf: rxn07622 | Dihydrophloroglucinol + H2O <-> 3-Hydroxy-5-oxohexanoate + H+ | c0bf | 3.7.1.- | fig|6666666.1032887.peg.2174 | -
rxn00921_c0bf: 4 hydroxybenzoate carboxy lyase phenol forming | 4-Hydroxybenzoate + H+ <-> Phenol + CO2 | c0bf | 4.1.1.61 | fig|6666666.1032887.peg.669 | -
rxn07622_c0pr: rxn07622 | Dihydrophloroglucinol + H2O <-> 3-Hydroxy-5-oxohexanoate + H+ | c0pr | 3.7.1.- | fig|6666666.670881.peg.1149 | -
rxn02166_c0pr: 4-Nitrophenyl phosphate phosphohydrolase | 4-Nitrophenyl phosphate + H2O -> PNP + Phosphate | c0pr | 3.1.3.1, 3.1.3.2, 3.1.3.41 | fig|6666666.670881.peg.901 or fig|6666666.670881.peg.1812 | -
rxn00921_c0pr: 4 hydroxybenzoate carboxy lyase phenol forming | 4-Hydroxybenzoate + H+ <-> Phenol + CO2 | c0pr | 4.1.1.61 | fig|6666666.670881.peg.1997 | -

Genes: fig|6666666.1032887.peg.2174, fig|6666666.1032887.peg.669, fig|6666666.670881.peg.1149, fig|6666666.670881.peg.901, fig|6666666.670881.peg.1812, fig|6666666.670881.peg.1997